# Cardiolipin Biosynthesis CL(18:1(9Z)/18:1(9Z)/18:1(9Z)/22:5(7Z,10Z,13Z,16Z,19Z)) (SMP0079243, PW080259)

Organism: Bos taurus
Category: Metabolic

## Description
Cardiolipin (CL) is an important component of the inner mitochondrial membrane where it constitutes about 20% of the total lipid composition. It is essential for the optimal function of numerous enzymes that are involved in mitochondrial energy metabolism. (Wikipedia) Cardiolipin biosynthesis occurs mainly in the mitochondria, but there also exists an alternative synthesis route for CDP-diacylglycerol that takes place in the endoplasmic reticulum. This second route may supplement this pathway. All membrane-localized enzymes are coloured dark green in the image. First, dihydroxyacetone phosphate (or glycerone phosphate) from glycolysis is used by the cytosolic enzyme glycerol-3-phosphate dehydrogenase [NAD(+)] to synthesize sn-glycerol 3-phosphate. Second, the mitochondrial outer membrane enzyme glycerol-3-phosphate acyltransferase esterifies an acyl-group to the sn-1 position of sn-glycerol 3-phosphate to form 1-acyl-sn-glycerol 3-phosphate (lysophosphatidic acid or LPA). Third, the enzyme 1-acyl-sn-glycerol-3-phosphate acyltransferase converts LPA into phosphatidic acid (PA or 1,2-diacyl-sn-glycerol 3-phosphate) by esterifying an acyl-group to the sn-2 position of the glycerol backbone. PA is then transferred to the inner mitochondrial membrane to continue cardiolipin synthesis. Fourth, magnesium-dependent phosphatidate cytidylyltransferase catalyzes the conversion of PA into CDP-diacylglycerol. Fifth, CDP-diacylglycerol--glycerol-3-phosphate 3-phosphatidyltransferase synthesizes phosphatidylglycerophosphate (PGP). Sixth, phosphatidylglycerophosphatase and protein-tyrosine phosphatase dephosphorylates PGP to form phosphatidylglycerol (PG). Last, cardiolipin synthase catalyzes the synthesis of cardiolipin by transferring a phosphatidyl group from a second CDP-diacylglycerol to PG. It requires a divalent metal cation cofactor.

## Reactions
1. NADH + Dihydroxyacetone phosphate + Hydrogen Ion => NAD + Glycerol 3-phosphate; catalysed by Glycerol-3-phosphate dehydrogenase [NAD(+)], cytoplasmic (GPD1)
2. Oleoyl-CoA + Glycerol 3-phosphate => Coenzyme A + LPA(18:1(9Z)/0:0); catalysed by Dihydroxyacetone phosphate acyltransferase (GNPAT)
3. LPA(18:1(9Z)/0:0) + Oleoyl-CoA => Coenzyme A + PA(18:1(9Z)/18:1(9Z)); catalysed by 1-acyl-sn-glycerol-3-phosphate acyltransferase delta (AGPAT4)
4. Transport: PA(18:1(9Z)/18:1(9Z)) [Mitochondrial Outer Membrane] => PA(18:1(9Z)/18:1(9Z)) [Mitochondrial Inner Membrane]
5. Cytidine triphosphate + PA(18:1(9Z)/18:1(9Z)) => CDP-DG(18:1(9Z)/18:1(9Z)) + Pyrophosphate; catalysed by Phosphatidate cytidylyltransferase 2 (CDS2); EC 2.7.7.41
6. CDP-DG(18:1(9Z)/18:1(9Z)) + Glycerol 3-phosphate => Cytidine monophosphate + PGP(18:1(9Z)/18:1(9Z)); catalysed by CDP-diacylglycerol--glycerol-3-phosphate 3-phosphatidyltransferase, mitochondrial (PGS1); EC 2.7.8.5
7. Water + PGP(18:1(9Z)/18:1(9Z)) => PG(18:1(9Z)/18:1(9Z)) + Phosphate; catalysed by Protein tyrosine phosphatase, mitochondrial 1 (PTPMT1)
8. PG(18:1(9Z)/18:1(9Z)) + CDP-DG(18:1(9Z)/22:5(7Z,10Z,13Z,16Z,19Z)) => Cytidine monophosphate + CL(18:1(9Z)/18:1(9Z)/18:1(9Z)/22:5(7Z,10Z,13Z,16Z,19Z)); catalysed by CRLS1 protein (CRLS1)

## Linked pathways
Glycolysis via Dihydroxyacetone phosphate

## Proteins
Glycerol-3-phosphate dehydrogenase [NAD(+)], cytoplasmic (GPD1, Q5EA88); Phosphatidate cytidylyltransferase 2 (CDS2, A0JNC1); Dihydroxyacetone phosphate acyltransferase (GNPAT, A4IF87); CDP-diacylglycerol--glycerol-3-phosphate 3-phosphatidyltransferase, mitochondrial (PGS1, Q2KJ28); CRLS1 protein (CRLS1, A5PJS7); Protein tyrosine phosphatase, mitochondrial 1 (PTPMT1, Q2NKZ7); 1-acyl-sn-glycerol-3-phosphate acyltransferase delta (AGPAT4, Q5E9R2)

## Metabolites
CDP-DG(18:1(9Z)/18:1(9Z)); CDP-DG(18:1(9Z)/22:5(7Z,10Z,13Z,16Z,19Z)); CL(18:1(9Z)/18:1(9Z)/18:1(9Z)/22:5(7Z,10Z,13Z,16Z,19Z)); Coenzyme A; Cytidine monophosphate; Cytidine triphosphate; Dihydroxyacetone phosphate; Glycerol 3-phosphate; Hydrogen Ion; LPA(18:1(9Z)/0:0); NAD; NADH; Oleoyl-CoA; PA(18:1(9Z)/18:1(9Z)); PG(18:1(9Z)/18:1(9Z)); PGP(18:1(9Z)/18:1(9Z)); Phosphate; Pyrophosphate; Water